Pentose and glucuronate interconversions in Saccharomyces cerevisiae S288C
Subsystem of The Consensus Genome-Scale Metabolic Model of Yeast (SysBioChalmers/overflow), a genome-scale metabolic model of Saccharomyces cerevisiae S288C. It holds 11 reactions and 5 genes.

- 0.0100105 prot_P38715 + H+ + L-arabinose + NADPH → L-arabinitol + NADP(+) in the cytoplasm. arabinose reductase (EC 1.1.1.-, 1.1.1.21), encoded by GRE3 [YHR104W]. KEGG R01759; MetaNetX MNXR107158.
- 1.1329 prot_standard + L-arabinitol + NAD → H+ + NADH + L-xylulose in the cytoplasm. L-arabinitol:NAD+ 4-oxidoreductase (L-xylulose-forming) (EC 1.1.1.12), no gene assigned. KEGG R01903; MetaNetX MNXR137988. added after the Biolog update (PR #149); rhea:16381;D-arabinose_C Source | MetaNetX ID curated (PR #220)
- 1.1329 prot_standard + H+ + NADPH + L-xylulose → NADP(+) + xylitol in the cytoplasm. Xylitol:NADP+ 4-oxidoreductase (L-xylulose-forming) (EC 1.1.1.10), no gene assigned. KEGG R01904; MetaNetX MNXR105265. added after the Biolog update (PR #149); rhea:17025;D-arabinose_C Source
- 1.1329 prot_standard + NADP(+) + xylitol → H+ + NADPH + L-xylulose in the cytoplasm. Xylitol:NADP+ 4-oxidoreductase (L-xylulose-forming) (reversible) (EC 1.1.1.10), no gene assigned. KEGG R01904; MetaNetX MNXR105265. added after the Biolog update (PR #149); rhea:17025;D-arabinose_C Source
- 0.807396 prot_Q07993 + NAD + xylitol → D-xylulose + H+ + NADH in the cytoplasm. xylitol dehydrogenase (D-xyulose-forming) (EC 1.1.1.9), encoded by XYL2 [YLR070C]. KEGG R01896; MetaNetX MNXR105262.
- 29.6532 prot_P42826 + ATP + D-xylulose → ADP + D-xylulose 5-phosphate + H+ in the cytoplasm. xylulokinase (EC 2.7.1.17), encoded by XKS1 [YGR194C]. KEGG R01639; MetaNetX MNXR105255.
- 1.70354 prot_P47180 [cytoplasm] + H2O [extracellular] + pectin [extracellular] → D-galacturonate [extracellular]. endopolygalacturonase (EC 3.2.1.15), encoded by PGU1 [YJR153W]. PMID 10028181.
- 0.0300607 prot_P38715 + D-xylose + H+ + NADPH → NADP(+) + xylitol in the cytoplasm. xylose reductase (EC 1.1.1.-, 1.1.1.21), encoded by GRE3 [YHR104W]. KEGG R01431; MetaNetX MNXR105261.
- 1.1329 prot_standard + NAD + D-arabinitol → D-xylulose + H+ + NADH in the cytoplasm. D-arabinitol:NAT 4-oxidoreductase (EC 1.1.1.11), no gene assigned. KEGG R05604; MetaNetX MNXR95188. added after the Biolog update (PR #149); rhea:17921;D-arabinose_C Source
- 0.796875 prot_Q07786 + NAD + L-iditol → H+ + L-sorbose + NADH in the cytoplasm. D-Iditol:NAD+ 2-oxidoreductase (EC 1.1.1.14), encoded by SOR2 [YDL246C]. KEGG R02896; MetaNetX MNXR107809. added after new annotation (PR #142)
- 0.796875 prot_Q07786 + H+ + L-sorbose + NADH → NAD + L-iditol in the cytoplasm. D-Iditol:NAD+ 2-oxidoreductase (reversible) (EC 1.1.1.14), encoded by SOR2 [YDL246C]. KEGG R02896; MetaNetX MNXR107809. added after new annotation (PR #142)